# Biosynthesis of nucleotide sugars - Caminicella sporogenes
KEGG pathway cspo01250
Organism: Caminicella sporogenes (Prokaryotes > Bacteria > Clostridia > Caminicella)
Derived from the reference map by orthology, which does not show that the pathway is active here.
Class: Pathway map

[UDP-MurNAc biosynthesis, Fru-6P => UDP-MurNAc (module M00995, complete in this genome)]
(1) D-Fructose 6-phosphate => D-Glucosamine 6-phosphate. L-Glutamine + D-Fructose 6-phosphate <=> L-Glutamate + D-Glucosamine 6-phosphate (R00768, EC 2.6.1.16). Catalysed by glutamine---fructose-6-phosphate transaminase (isomerizing): glmS (QNI18_02215).
(2) D-Glucosamine 6-phosphate => alpha-D-Glucosamine 1-phosphate. alpha-D-Glucosamine 1-phosphate <=> D-Glucosamine 6-phosphate (R02060, EC 5.4.2.10). Catalysed by phosphoglucosamine mutase: glmM (QNI18_02220).
(3) alpha-D-Glucosamine 1-phosphate => N-Acetyl-alpha-D-glucosamine 1-phosphate. Acetyl-CoA + alpha-D-Glucosamine 1-phosphate <=> CoA + N-Acetyl-alpha-D-glucosamine 1-phosphate (R05332, EC 2.3.1.157). Catalysed by bifunctional UDP-N-acetylglucosamine pyrophosphorylase / glucosamine-1-phosphate N-acetyltransferase: glmU (QNI18_03450).
(4) N-Acetyl-alpha-D-glucosamine 1-phosphate => UDP-N-acetyl-alpha-D-glucosamine. UTP + N-Acetyl-alpha-D-glucosamine 1-phosphate <=> Diphosphate + UDP-N-acetyl-alpha-D-glucosamine (R00416, EC 2.7.7.23). Catalysed by bifunctional UDP-N-acetylglucosamine pyrophosphorylase / glucosamine-1-phosphate N-acetyltransferase: glmU.
(5) UDP-N-acetyl-alpha-D-glucosamine => UDP-N-acetyl-3-(1-carboxyvinyl)-D-glucosamine. Phosphoenolpyruvate + UDP-N-acetyl-alpha-D-glucosamine <=> UDP-N-acetyl-3-(1-carboxyvinyl)-D-glucosamine + Orthophosphate (R00660, EC 2.5.1.7). Catalysed by UDP-N-acetylglucosamine 1-carboxyvinyltransferase: murA (QNI18_05740), murA (QNI18_10885).
(6) UDP-N-acetyl-3-(1-carboxyvinyl)-D-glucosamine => UDP-N-acetylmuramate. UDP-N-acetylmuramate + NAD+ <=> UDP-N-acetyl-3-(1-carboxyvinyl)-D-glucosamine + NADH + H+ (R03191, EC 1.3.1.98). Catalysed by UDP-N-acetylmuramate dehydrogenase: murB (QNI18_00990). Alternatively: UDP-N-acetylmuramate + NADP+ <=> UDP-N-acetyl-3-(1-carboxyvinyl)-D-glucosamine + NADPH + H+ (R03192, EC 1.3.1.98). Catalysed by UDP-N-acetylmuramate dehydrogenase: murB.

[UDP-Glc biosynthesis, Glc => UDP-Glc (module M00549, complete in this genome)]
(1) alpha-D-Glucose => alpha-D-Glucose 6-phosphate. ATP + alpha-D-Glucose <=> ADP + alpha-D-Glucose 6-phosphate (R01786, EC 2.7.1.2). Catalysed by glucokinase: QNI18_07790.
(2) alpha-D-Glucose 6-phosphate => D-Glucose 1-phosphate. D-Glucose 1-phosphate <=> alpha-D-Glucose 6-phosphate (R00959, EC 5.4.2.2). Catalysed by phosphoglucomutase: QNI18_05940.
(3) D-Glucose 1-phosphate => UDP-glucose. UTP + D-Glucose 1-phosphate <=> Diphosphate + UDP-glucose (R00289, EC 2.7.7.9). Catalysed by UTP--glucose-1-phosphate uridylyltransferase: galU (QNI18_05920).

[UDP-Gal biosynthesis, Gal => UDP-Gal (module M00554, complete in this genome)]
(1) alpha-D-Galactose => alpha-D-Galactose 1-phosphate. ATP + alpha-D-Galactose <=> ADP + alpha-D-Galactose 1-phosphate (R01092, EC 2.7.1.6). Catalysed by galactokinase: QNI18_04010.
(2) alpha-D-Galactose 1-phosphate => UDP-alpha-D-galactose. UDP-glucose + alpha-D-Galactose 1-phosphate <=> D-Glucose 1-phosphate + UDP-alpha-D-galactose (R00955, EC 2.7.7.12). Catalysed by UDPglucose--hexose-1-phosphate uridylyltransferase: galT (QNI18_04005).

[UDP-ManNAcA biosynthesis, UDP-GlcNAc => UDP-ManNAcA (module M01014, complete in this genome)]
(1) UDP-N-acetyl-alpha-D-glucosamine <=> UDP-N-acetyl-D-mannosamine (R00420, EC 5.1.3.14). Catalysed by UDP-N-acetylglucosamine 2-epimerase (non-hydrolysing): wecB (QNI18_05675).
(2) UDP-N-acetyl-D-mannosamine => UDP-N-acetyl-D-mannosaminouronate. UDP-N-acetyl-D-mannosamine + 2 NAD+ + H2O <=> UDP-N-acetyl-D-mannosaminouronate + 2 NADH + 2 H+ (R03317, EC 1.1.1.336). Catalysed by UDP-N-acetyl-D-mannosaminuronic acid dehydrogenase: QNI18_05870.

[Further reactions]
UDP-N-acetyl-alpha-D-glucosamine => UDP-2-acetamido-2,6-dideoxy-beta-L-arabino-hexos-4-ulose. UDP-N-acetyl-alpha-D-glucosamine <=> UDP-2-acetamido-2,6-dideoxy-beta-L-arabino-hexos-4-ulose + H2O (R09697, EC 4.2.1.115). Catalysed by UDP-N-acetylglucosamine 4,6-dehydratase: pseB (QNI18_06115).
2,4-Bis(acetamido)-2,4,6-trideoxy-beta-L-altropyranose => Pseudaminic acid. 2,4-Bis(acetamido)-2,4,6-trideoxy-beta-L-altropyranose + Phosphoenolpyruvate + H2O <=> Pseudaminic acid + Orthophosphate (R09841, EC 2.5.1.97). Catalysed by pseudaminic acid synthase: pseI (QNI18_06135).
D-glycero-beta-D-manno-Heptose 1,7-bisphosphate => D-glycero-beta-D-manno-Heptose 1-phosphate. D-glycero-beta-D-manno-Heptose 1,7-bisphosphate + H2O <=> D-glycero-beta-D-manno-Heptose 1-phosphate + Orthophosphate (R05647, EC 3.1.3.82). Catalysed by D-glycero-D-manno-heptose 1,7-bisphosphate phosphatase: QNI18_11465.
D-Fructose 6-phosphate <=> D-Mannose 6-phosphate. D-Mannose 6-phosphate <=> D-Fructose 6-phosphate (R00772, EC 5.3.1.8). Catalysed by mannose-6-phosphate isomerase: QNI18_00805.
D-glycero-alpha-D-manno-Heptose 1,7-bisphosphate => D-glycero-alpha-D-manno-Heptose 1-phosphate. D-glycero-alpha-D-manno-Heptose 1,7-bisphosphate + H2O <=> D-glycero-alpha-D-manno-Heptose 1-phosphate + Orthophosphate (R09771, EC 3.1.3.83). Catalysed by D-glycero-D-manno-heptose 1,7-bisphosphate phosphatase: QNI18_11465.
UDP-glucose <=> UDP-alpha-D-galactose (R00291, EC 5.1.3.2). Catalysed by UDP-glucose 4-epimerase: galE (QNI18_05915).
D-Glucose 1-phosphate => ADP-glucose. ATP + D-Glucose 1-phosphate <=> Diphosphate + ADP-glucose (R00948, EC 2.7.7.27). Catalysed by glucose-1-phosphate adenylyltransferase: QNI18_05950, glgD (QNI18_05955).
alpha-D-Glucose 6-phosphate <=> D-Fructose 6-phosphate (R13199, EC 5.3.1.9). Catalysed by glucose-6-phosphate isomerase: QNI18_06555.

[Modules complete in this genome]
UDP-Glc biosynthesis, Glc => UDP-Glc (M00549)
UDP-Gal biosynthesis, Gal => UDP-Gal (M00554)
UDP-GlcNAc biosynthesis, prokaryotes, Fru-6P => UDP-GlcNAc (M00909)
UDP-MurNAc biosynthesis, Fru-6P => UDP-MurNAc (M00995)
UDP-ManNAcA biosynthesis, UDP-GlcNAc => UDP-ManNAcA (M01014)
